NAD metabolism in Acinetobacter baumannii 3990
Subsystem of AGORA2 Acinetobacter baumannii 3990, a genome-scale metabolic model of Acinetobacter baumannii 3990, version 2.01. It holds 19 reactions and 18 genes.

- L-aspartate + H2O + O2 => Hydrogen peroxide + Ammonium + Oxaloacetate in the cytosol. L-aspartate oxidase (EC 1.4.3.16), encoded by AB3990_RS0103390. MetaNetX MNXR81763.
- L-aspartate + Fumarate => H+ + Iminoaspartate + Succinate in the cytosol. L-aspartate oxidase (EC 1.4.3.16), no gene assigned.
- Dihydroxyacetone phosphate + Iminoaspartate => 2 H2O + phosphate + quinolinate(2-) in the cytosol. quinolinate synthase (EC 4.1.99.-), encoded by 886888.3.3451.peg. MetaNetX MNXR84092.
- 2 H+ + 5-Phospho-alpha-D-ribose 1-diphosphate + quinolinate(2-) => CO2 + Nicotinate D-ribonucleotide + Diphosphate in the cytosol. Nicotinate-Nucleotide Diphosphorylase (Carboxylating) (EC 2.4.2.19), encoded by 886888.3.931.peg. Rhea 12736; KEGG R03348; MetaNetX MNXR101980.
- ATP + H+ + Nicotinate D-ribonucleotide => Deamino-NAD+ + Diphosphate in the cytosol. Nicotinate-Nucleotide Adenylyltransferase (EC 2.7.7.1, 2.7.7.18), encoded by 886888.3.693_6.peg. Rhea 22863; KEGG R03005; MetaNetX MNXR101978.
- ATP + Deamino-NAD+ + Ammonium => AMP + H+ + NAD+ + Diphosphate in the cytosol. NAD synthase (nh3) (EC 6.3.1.5, 6.3.5.1), encoded by 886888.3.2948.peg. Rhea 21191; KEGG R00189; MetaNetX MNXR101897.
- ATP + Deamino-NAD+ + L-glutamine + H2O => AMP + L-glutamate + H+ + NAD+ + Diphosphate in the cytosol. NAD Synthase (Glutamine-Hydrolysing) (EC 6.3.5.1), encoded by AB3990_RS0115070. Rhea 24387; KEGG R00257; MetaNetX MNXR97678.
- 5,6-Dimethylbenzimidazole + Nicotinate D-ribonucleotide => N1-(5-Phospho-alpha-D-ribosyl)-5,6-dimethylbenzimidazole + H+ + Nicotinate in the cytosol. Nicotinate-nucleotide dimethylbenzimidazole phosphoribosyltransferase (EC 2.4.2.21), encoded by AB3990_RS0102055. MetaNetX MNXR3837.
- H+ + Nicotinate + 5-Phospho-alpha-D-ribose 1-diphosphate => Nicotinate D-ribonucleotide + Diphosphate in the cytosol. NAPRTase (EC 2.4.2.11), encoded by AB3990_RS0108980. MetaNetX MNXR101910.
- H2O + Nicotinate D-ribonucleotide => Nicotinate D-ribonucleoside + phosphate in the cytosol. Nicotinate D-Ribonucleotide Phosphohydrolase (EC 3.1.3.-, 3.1.3.5), encoded by AB3990_RS0102580. Rhea 30938; KEGG R03346; MetaNetX MNXR102027.
- H+ + Nicotinate + alpha-D-Ribose 1-phosphate <=> Nicotinate D-ribonucleoside + phosphate in the cytosol. nucleotide phosphatase (EC 2.4.2.1), encoded by AB3990_RS0116320. MetaNetX MNXR3856.
- L-aspartate + O2 => Hydrogen peroxide + H+ + Iminoaspartate in the cytosol. L-aspartate oxidase (EC 1.4.3.16), encoded by 886888.3.673.peg. MetaNetX MNXR81767.
- ATP + NAD+ => ADP + H+ + NADP+ in the cytosol. NAD Kinase (EC 2.7.1.23), encoded by AB3990_RS0107340. Rhea 18632; KEGG R00104; MetaNetX MNXR101882.
- dTTP + NAD+ => dTDP + H+ + NADP+ in the cytosol. NAD kinase (dTTP) (EC 2.7.1.23), encoded by AB3990_RS0107340. MetaNetX MNXR94325.
- phosphate + N-Ribosylnicotinamide <=> H+ + Nicotinamide + alpha-D-Ribose 1-phosphate in the cytosol. Purine-Nucleoside Phosphorylase (EC 2.4.2.-, 2.4.2.1), encoded by AB3990_RS0116320. KEGG R02294; MetaNetX MNXR103048.
- H+ + Nicotinamide + 5-Phospho-alpha-D-ribose 1-diphosphate => NMN + Diphosphate in the cytosol. Nicotinamide Ribotide (NMN) Synthetase (EC 2.4.2.12), encoded by AB3990_RS0102945. Rhea 16152; KEGG R01271; MetaNetX MNXR101911.
- ATP + H+ + NMN => NAD+ + Diphosphate in the cytosol. nicotinamide-nucleotide adenylyltransferase (EC 2.7.7.1, 2.7.7.18), encoded by AB3990_RS0103485. Rhea 21363; KEGG R00137; MetaNetX MNXR95841.
- H2O + Nicotinamide => Nicotinate + Ammonium in the cytosol. nicotinamidase (EC 3.5.1.19), encoded by AB3990_RS0116335. MetaNetX MNXR83458.
- NAD+ + NADPH <=> NADH + NADP+ in the cytosol. NAD(P) transhydrogenase (B-specific) (EC 1.6.1.1), encoded by AB3990_RS0107595 or (AB3990_RS0100245 or AB3990_RS0100250). MetaNetX MNXR3771.